AGORA2 Enterococcus faecium UAA951: Purine synthesis
Organism: Enterococcus faecium UAA951
11 reactions and 12 genes.

- N6-(1,2-Dicarboxyethyl)-AMP <=> AMP + Fumarate in the cytosol. adenylsuccinate lyase (EC 4.3.2.2), encoded by U9I_RS07170.
- (S)-2-[5-Amino-1-(5-phospho-D-ribosyl)imidazole-4-carboxamido]succinate <=> 5-Amino-1-(5-Phospho-D-ribosyl)imidazole-4-carboxamide + Fumarate in the cytosol. adenylosuccinate lyase (EC 4.3.2.2), encoded by U9I_RS07170.
- 10-Formyltetrahydrofolate + 5-Amino-1-(5-Phospho-D-ribosyl)imidazole-4-carboxamide <=> 5-Formamido-1-(5-phospho-D-ribosyl)imidazole-4-carboxamide + 5,6,7,8-Tetrahydrofolate in the cytosol. Phosphoribosylaminoimidazolecarboxamide Formyltransferase (EC 2.1.2.3), encoded by 1158543.3.1175_12.peg.
- H2O + IMP <=> 5-Formamido-1-(5-phospho-D-ribosyl)imidazole-4-carboxamide in the cytosol. IMP Cyclohydrolase (EC 2.1.2.3, 3.5.4.10), encoded by 1158543.3.1175_12.peg.
- L-glutamine + H2O + 5-Phospho-alpha-D-ribose 1-diphosphate => L-glutamate + Diphosphate + 5-Phospho-beta-D-ribosylamine in the cytosol. Glutamine Phosphoribosyldiphosphate Amidotransferase (EC 2.4.2.14), encoded by 1158543.3.1172.peg.
- ATP + Glycine + 5-Phospho-beta-D-ribosylamine => ADP + N1-(5-Phospho-D-ribosyl)glycinamide + H+ + phosphate in the cytosol. phosphoribosylglycinamide synthetase (EC 6.3.4.13), encoded by 1158543.3.1176.peg.
- 10-Formyltetrahydrofolate + N1-(5-Phospho-D-ribosyl)glycinamide => N2-Formyl-N1-(5-phospho-D-ribosyl)glycinamide + H+ + 5,6,7,8-Tetrahydrofolate in the cytosol. phosphoribosylglycinamide formyltransferase, irreversible (EC 2.1.2.2), encoded by 1158543.3.1174_3.peg.
- ATP + N2-Formyl-N1-(5-phospho-D-ribosyl)glycinamide + L-glutamine + H2O => ADP + 2-(Formamido)-N1-(5-phospho-D-ribosyl)acetamidine + L-glutamate + H+ + phosphate in the cytosol. Phosphoribosylformylglycinamidine Synthase (EC 6.3.5.3), encoded by 1158543.3.1169_7.peg or 1158543.3.1170_6.peg or 1158543.3.1171_5.peg.
- ATP + 2-(Formamido)-N1-(5-phospho-D-ribosyl)acetamidine => ADP + 5-amino-1-(5-phospho-D-ribosyl)imidazole + 2 H+ + phosphate in the cytosol. phosphoribosylaminoimidazole synthase (EC 6.3.3.1), encoded by 1158543.3.1173_8.peg.
- 5-amino-1-(5-phospho-D-ribosyl)imidazole + ATP + Bicarbonate => 5-amino-1-(5-phospho-D-ribosyl)imidazole-4-carboxylate + ADP + H+ + phosphate in the cytosol. Phosphoribosylaminoimidazole carboxylase (EC 4.1.1.21), encoded by 1158543.3.1164_22.peg or 1158543.3.1165_9.peg.
- 5-amino-1-(5-phospho-D-ribosyl)imidazole-4-carboxylate + L-aspartate + ATP => (S)-2-[5-Amino-1-(5-phospho-D-ribosyl)imidazole-4-carboxamido]succinate + ADP + H+ + phosphate in the cytosol. phosphoribosylaminoimidazolesuccinocarboxamide synthase (EC 6.3.2.6), encoded by 1158543.3.1168_10.peg.